Taurine and hypotaurine metabolism - Brucella suis ZW046
KEGG pathway bsg00430
Organism: Brucella suis ZW046 (Prokaryotes > Bacteria > Alphaproteobacteria > Brucella)
The steps and any description are KEGG's general ones. This genome's genes are matched to them by orthology.
Class: Metabolism > Metabolism of other amino acids

Reactions:
  Acetyl phosphate <=> Acetate. ATP + Acetate <=> ADP + Acetyl phosphate (R00315, EC 2.7.2.1). Catalysed by acetate kinase: IY72_12540.
  L-Glutamate => 2-Oxoglutarate. L-Glutamate + NAD+ + H2O <=> 2-Oxoglutarate + Ammonia + NADH + H+ (R00243, EC 1.4.1.2). Catalysed by glutamate dehydrogenase: IY72_08680, IY72_14325.
